KBase model GCF_000145275.1: Purine metabolism
Organism: Clostridium cellulovorans 743B
52 reactions and 42 genes.
The model file names no subsystems; reactions are grouped by the subsystem or pathway that their identifiers have in BiGG, VMH, KEGG or MetaCyc, so a group may be only a fragment of its pathway.

reaction | equation | compartment | EC | gene rule | PMID
ATP:AMP phosphotransferase | ATP + AMP + H+ <=> 2 ADP | cytosol | 2.7.4.3 | CLOCEL_RS18500 | -
1-(5-Phospho-D-ribosyl)-5-amino-4-imidazolecarboxylate carboxy-lyase | H+ + 5'-Phosphoribosyl-4-carboxy-5-aminoimidazole => CO2 + AIR | cytosol | 4.1.1.21 | (CLOCEL_RS08095 and CLOCEL_RS17075 and CLOCEL_RS17070) or CLOCEL_RS17075 or (CLOCEL_RS08095 and CLOCEL_RS17070) | -
2-(Formamido)-N1-(5-phosphoribosyl)acetamidine cyclo-ligase (ADP-forming) | ATP + 5'-Phosphoribosylformylglycinamidine <=> ADP + Phosphate + H+ + AIR | cytosol | 6.3.3.1 | CLOCEL_RS08110 | -
2'-Deoxyguanosine 5'-monophosphate phosphohydrolase | H2O + dGMP => Phosphate + Deoxyguanosine | cytosol | 3.1.3.5 | CLOCEL_RS00915 and CLOCEL_RS08230 | -
Deoxyguanosine:orthophosphate ribosyltransferase | Phosphate + Deoxyguanosine <=> Guanine + deoxyribose-1-phosphate | cytosol | 2.4.2.1, 2.4.2.4 | CLOCEL_RS04565 and CLOCEL_RS10245 | -
guanosine:phosphate alpha-D-ribosyltransferase | Phosphate + Guanosine <=> Guanine + Ribose 1-phosphate | cytosol | 2.4.2.1, 2.4.2.15 | CLOCEL_RS04565 and CLOCEL_RS10245 | -
GMP:diphosphate 5-phospho-alpha-D-ribosyltransferase | PRPP + Guanine => PPi + H+ + GMP | cytosol | 2.4.2.22, 2.4.2.7, 2.4.2.8 | CLOCEL_RS10545 and CLOCEL_RS18925 | -
Guanosine 5'-monophosphate phosphohydrolase | H2O + GMP => Phosphate + Guanosine | cytosol | 3.1.3.5 | CLOCEL_RS00915 and CLOCEL_RS08230 | -
ATP:GMP phosphotransferase | ATP + H+ + GMP <=> ADP + GDP | cytosol | 2.7.4.8 | CLOCEL_RS09370 | -
Guanine aminohydrolase | H2O + H+ + Guanine => NH3 + XAN | cytosol | 3.5.4.3 | CLOCEL_RS01445 and CLOCEL_RS02490 | -
XMP:pyrophosphate phosphoribosyltransferase | PRPP + XAN => PPi + H+ + XMP | cytosol | 2.4.2.22, 2.4.2.8 | (CLOCEL_RS10545 and CLOCEL_RS18925) or CLOCEL_RS07015 | -
Xanthosine-5'-phosphate:L-glutamine amido-ligase (AMP-forming) | H2O + ATP + L-Glutamine + XMP => PPi + AMP + L-Glutamate + 3 H+ + GMP | cytosol | 6.3.5.2 | CLOCEL_RS14835 | -
Xanthosine 5'-phosphate phosphohydrolase | H2O + XMP => Phosphate + Xanthosine | cytosol | 3.1.3.5 | CLOCEL_RS00915 and CLOCEL_RS08230 | -
Xanthosine:orthophosphate ribosyltransferase | Phosphate + Xanthosine <=> XAN + Ribose 1-phosphate | cytosol | 2.4.2.-, 2.4.2.1 | CLOCEL_RS04565 and CLOCEL_RS10245 | -
inosine:phosphate alpha-D-ribosyltransferase | Phosphate + Inosine <=> HYXN + Ribose 1-phosphate | cytosol | 2.4.2.1, 2.4.2.15 | CLOCEL_RS04565 and CLOCEL_RS10245 | -
IMP:diphosphate phospho-D-ribosyltransferase | PRPP + HYXN => PPi + H+ + IMP | cytosol | 2.4.2.8 | CLOCEL_RS10545 and CLOCEL_RS18925 | -
IMP:L-aspartate ligase (GDP-forming) | GTP + L-Aspartate + IMP => Phosphate + GDP + 2 H+ + Adenylosuccinate | cytosol | 6.3.4.4 | CLOCEL_RS21765 | -
N6-(1,2-dicarboxyethyl)AMP AMP-lyase (fumarate-forming) | Adenylosuccinate <=> AMP + Fumarate | cytosol | 4.3.2.2 | CLOCEL_RS10325 | -
1-(5'-Phosphoribosyl)-5-amino-4-(N-succinocarboxamide)-imidazole AMP-lyase | SAICAR <=> H+ + Fumarate + AICAR | cytosol | 4.3.2.2 | CLOCEL_RS10325 | -
10-Formyltetrahydrofolate:5'-phosphoribosyl-5-amino-4-imidazolecarboxamide formyltransferase | 10-Formyltetrahydrofolate + AICAR <=> Tetrahydrofolate + FAICAR | cytosol | 2.1.2.3 | CLOCEL_RS18240 and CLOCEL_RS08120 | -
10-Formyltetrahydrofolate:5'-phosphoribosylglycinamide formyltransferase | 10-Formyltetrahydrofolate + GAR <=> H+ + Tetrahydrofolate + N-Formyl-GAR | cytosol | 2.1.2.2 | CLOCEL_RS08115 and CLOCEL_RS08810 | -
5'-Phosphoribosylformylglycinamide:L-glutamine amido-ligase (ADP-forming) | H2O + ATP + L-Glutamine + N-Formyl-GAR => ADP + Phosphate + L-Glutamate + H+ + 5'-Phosphoribosylformylglycinamidine | cytosol | 6.3.5.3 | CLOCEL_RS08090 | -
IMP 1,2-hydrolase (decyclizing) | H2O + IMP <=> FAICAR | cytosol | 2.1.2.3, 3.5.4.10 | CLOCEL_RS18240 and CLOCEL_RS08120 | -
Inosine 5'-monophosphate phosphohydrolase | H2O + IMP => Phosphate + Inosine | cytosol | 3.1.3.5, 3.1.3.99 | CLOCEL_RS00915 and CLOCEL_RS08230 | -
IMP:NAD+ oxidoreductase | H2O + NAD + IMP <=> NADH + H+ + XMP | cytosol | 1.1.1.205 | CLOCEL_RS14840 | -
Deoxyinosine:orthophosphate ribosyltransferase | Phosphate + Deoxyinosine <=> HYXN + deoxyribose-1-phosphate | cytosol | 2.4.2.1, 2.4.2.4 | CLOCEL_RS04565 and CLOCEL_RS10245 | -
Deoxyadenosine:orthophosphate ribosyltransferase | Phosphate + Deoxyadenosine <=> Adenine + deoxyribose-1-phosphate | cytosol | 2.4.2.1 | CLOCEL_RS04565 and CLOCEL_RS10245 | -
AMP:diphosphate phospho-D-ribosyltransferase | PRPP + Adenine => PPi + AMP + H+ | cytosol | 2.4.2.7, 2.4.2.8 | CLOCEL_RS10405 | -
Adenosine:phosphate alpha-D-ribosyltransferase | Phosphate + Adenosine <=> Adenine + Ribose 1-phosphate | cytosol | 2.4.2.1 | CLOCEL_RS04565 and CLOCEL_RS10245 | -
2'-Deoxyguanosine 5'-triphosphate:oxydized-thioredoxin 2'-oxidoreductase | GTP + trdrd => H2O + dGTP + trdox | cytosol | 1.17.4.2 | CLOCEL_RS01835 | -
ATP:dGDP phosphotransferase | ATP + dGDP <=> ADP + dGTP | cytosol | 2.7.4.6 | CLOCEL_RS08135 | -
rxn04457 | 5-Hydroxy-2-oxo-4-ureido-2,5-dihydro-1H-imidazole-5-carboxylate => CO2 + (R)-Allantoin | cytosol | - | - | -
5-phosphoribosylamine:diphosphate phospho-alpha-D-ribosyltransferase (glutamate-amidating) | H2O + L-Glutamine + PRPP => PPi + L-Glutamate + H+ + 5-Phosphoribosylamine | cytosol | 2.4.2.14 | CLOCEL_RS08105 | -
5-Phospho-D-ribosylamine:glycine ligase (ADP-forming) | ATP + Glycine + 5-Phosphoribosylamine => ADP + Phosphate + H+ + GAR | cytosol | 6.3.4.13 | CLOCEL_RS08125 | -
ATP:GDP phosphotransferase | ATP + GDP <=> ADP + GTP | cytosol | 2.7.4.6 | CLOCEL_RS08135 | -
Adenosine 5'-monophosphate phosphohydrolase | H2O + AMP => Phosphate + Adenosine | cytosol | 3.1.3.5 | CLOCEL_RS00915 and CLOCEL_RS08230 | -
Adenosine aminohydrolase | H2O + H+ + Adenosine => NH3 + Inosine | cytosol | 3.5.4.4 | CLOCEL_RS21625 and CLOCEL_RS12060 | -
ATP:(d)GMP phosphotransferase | ATP + H+ + dGMP <=> ADP + dGDP | cytosol | 2.7.4.12, 2.7.4.8 | CLOCEL_RS09370 | -
1-(5-Phosphoribosyl)-5-amino-4-carboxyimidazole:L-aspartate ligase (ADP-forming) | ATP + L-Aspartate + 5'-Phosphoribosyl-4-carboxy-5-aminoimidazole => ADP + Phosphate + H+ + SAICAR | cytosol | 6.3.2.6 | CLOCEL_RS08100 | -
ATP:IDP phosphotransferase | ATP + IDP <=> ADP + ITP | cytosol | 2.7.4.6 | CLOCEL_RS08135 | -
ADPribose ribophosphohydrolase | H2O + ADPribose => AMP + 2 H+ + ribose-5-phosphate | cytosol | 3.6.1.-, 3.6.1.13, 3.6.1.21 | CLOCEL_RS10235 and CLOCEL_RS17360 and CLOCEL_RS17545 | -
ATP:sulfate adenylyltransferase | ATP + Sulfate <=> PPi + APS | cytosol | 2.7.7.4 | CLOCEL_RS02750 or CLOCEL_RS02755 | -
ATP:adenylylsulfate 3'-phosphotransferase | ATP + APS <=> ADP + 3-phosphoadenylylsulfate + H+ | cytosol | 2.7.1.25 | CLOCEL_RS02755 | -
ATP:GTP 3'-diphosphotransferase | ATP + GTP <=> AMP + 2 H+ + Guanosine 5'-triphosphate,3'-diphosphate | cytosol | 2.7.6.5 | CLOCEL_RS10400 or (CLOCEL_RS20490 and CLOCEL_RS17105) | -
ATP diphosphate-lyase (cyclizing; 3',5'-cyclic-AMP-forming) | ATP => PPi + H+ + cAMP | cytosol | 4.6.1.1 | CLOCEL_RS15945 or CLOCEL_RS15945 | -
ATP:dAMP phosphotransferase | ATP + H+ + dAMP <=> ADP + dADP | cytosol | 2.7.4.11, 2.7.4.3 | CLOCEL_RS18500 | -
ATP:dADP phosphotransferase | ATP + dADP <=> ADP + dATP | cytosol | 2.7.4.6 | CLOCEL_RS08135 | -
2',3'-Cyclic AMP 3'-nucleotidohydrolase | H2O + 2',3'-Cyclic AMP => H+ + 3'-AMP | cytosol | 3.1.4.16 | CLOCEL_RS12290 | -
2',3'-Cyclic GMP 3'-nucleotidohydrolase | H2O + 2',3'-Cyclic GMP => H+ + Gp | cytosol | 3.1.4.16 | CLOCEL_RS12290 | -
2'-Deoxyadenosine 5'-monophosphate phosphohydrolase | H2O + dAMP => Phosphate + Deoxyadenosine | cytosol | 3.1.3.5 | CLOCEL_RS00915 and CLOCEL_RS08230 | -
Deoxyadenosine aminohydrolase | H2O + H+ + Deoxyadenosine => NH3 + Deoxyinosine | cytosol | 3.5.4.4 | CLOCEL_RS21625 and CLOCEL_RS12060 | -
2'-Deoxyadenosine 5'-triphosphate:oxydized-thioredoxin 2'-oxidoreductase | ATP + trdrd => H2O + dATP + trdox | cytosol | 1.17.4.2 | CLOCEL_RS01835 | -